Pentose phosphate pathway in [Clostridium] scindens 1 (metagenomic species pangenome msp_0193)
Subsystem of Gut microbiome atlas model msp_0193, a genome-scale metabolic model of [Clostridium] scindens 1 (metagenomic species pangenome msp_0193). It holds 16 reactions.
The model file names no subsystems; reactions are grouped by the subsystem or pathway that their identifiers have in BiGG, VMH, KEGG or MetaCyc, so a group may be only a fragment of its pathway.

1. ATP:D-ribose 5-phosphotransferase (rxn00772), EC 2.7.1.15
   ATP + D-Ribose => ADP + ribose-5-phosphate  (cytosol)

2. ATP:D-ribose-5-phosphate pyrophosphotransferase (rxn00770), EC 2.7.6.1
   ATP + ribose-5-phosphate => AMP + PRPP  (cytosol)

3. D-Ribose-5-phosphate ketol-isomerase (rxn00777), EC 5.3.1.6
   ribose-5-phosphate <=> D-Ribulose5-phosphate  (cytosol)

4. 6-Phospho-D-gluconate:NADP+ 2-oxidoreductase (decarboxylating) (rxn01115), EC 1.1.1.44
   NADP + 6-Phospho-D-gluconate <=> NADPH + CO2 + D-Ribulose5-phosphate  (cytosol)

5. D-Ribulose-5-phosphate 3-epimerase (rxn01116), EC 5.1.3.1
   D-Ribulose5-phosphate <=> D-Xylulose5-phosphate  (cytosol)

6. D-Ribose 1,5-phosphomutase (rxn00778), EC 5.4.2.2, 5.4.2.7
   Ribose 1-phosphate <=> ribose-5-phosphate  (cytosol)

7. ATP:2-dehydro-3-deoxy-D-gluconate 6-phosphotransferase (rxn01123), EC 2.7.1.45
   ATP + 2-keto-3-deoxygluconate => ADP + 2-Keto-3-deoxy-6-phosphogluconate  (cytosol)

8. 2-dehydro-3-deoxy-D-gluconate-6-phosphate (rxn03884), EC 4.1.2.14
   2-Keto-3-deoxy-6-phosphogluconate <=> Pyruvate + Glyceraldehyde3-phosphate  (cytosol)

9. 2-Deoxy-D-ribose-5-phosphate acetaldehyde-lyase (rxn00784), EC 4.1.2.4
   deoxyribose-5-phosphate <=> Acetaldehyde + Glyceraldehyde3-phosphate  (cytosol)

10. Sedoheptulose-7-phosphate:D-glyceraldehyde-3-phosphate (rxn01200), EC 2.2.1.1
   Glyceraldehyde3-phosphate + Sedoheptulose7-phosphate => ribose-5-phosphate + D-Xylulose5-phosphate  (cytosol)

11. Sedoheptulose-7-phosphate:D-glyceraldehyde-3-phosphate (rxn01333), EC 2.2.1.2
   Glyceraldehyde3-phosphate + Sedoheptulose7-phosphate <=> D-fructose-6-phosphate + D-Erythrose4-phosphate  (cytosol)

12. ATP:D-Gluconate 6-phosphotransferase (rxn01275), EC 2.7.1.12
   ATP + GLCN => ADP + 6-Phospho-D-gluconate  (cytosol)

13. 2-Deoxy-D-ribose 1-phosphate 1,5-phosphomutase (rxn01986), EC 5.4.2.7
   deoxyribose-1-phosphate <=> deoxyribose-5-phosphate  (cytosol)

14. Deoxyribokinase (rxn01987), EC 2.7.1.15
   ADP + deoxyribose-5-phosphate <=> ATP + Thyminose  (cytosol)

15. glyceraldehyde ferredoxin oxidoreductase (rxn14108), EC 1.2.7.5
   H2O + D-Glyceraldehyde + Oxidizedferredoxin <=> H+ + Glycerate + Reducedferredoxin  (cytosol)

16. glycerate kinase (rxn08647), EC 2.7.1.31
   ATP + Glycerate => ADP + 2-Phospho-D-glycerate  (cytosol)